Isolated in Homo sapiens
Subsystem of Generic genome-scale metabolic model of Homo sapiens (lalith747/se23ucab012-imat-metabolic-pipeline), a genome-scale metabolic model of Homo sapiens. It holds 155 reactions and 509 genes.

reaction | equation | compartment | EC | gene rule | PMID
8-peroxy-docosahexaenoate to DHA conversion | 8-peroxy-docosahexaenoate + H+ <-> DHA + O2- | cytosol | - | - | 10694406
7-peroxy-docosahexaenoate to DHA conversion | 7-peroxy-docosahexaenoate + H+ <-> DHA + O2- | cytosol | - | - | 10694406
11-peroxy-docosahexaenoate to DHA conversion | 11-peroxy-docosahexaenoate + H+ <-> DHA + O2- | cytosol | - | - | 10694406
14-peroxy-docosahexaenoate to DHA conversion | 14-peroxy-docosahexaenoate + H+ <-> DHA + O2- | cytosol | - | - | 10694406
16-peroxy-docosahexaenoate to DHA conversion | 16-peroxy-docosahexaenoate + H+ <-> DHA + O2- | cytosol | - | - | 10694406
17-peroxy-docosahexaenoate to DHA conversion | 17-peroxy-docosahexaenoate + H+ <-> DHA + O2- | cytosol | - | - | 10694406
DHA to 11-peroxy-docosahexaenoate conversion | 2 DHA + 3 O2 -> 11-peroxy-docosahexaenoate + 4-hydroperoxy-H4-neuroprostane + H+ | cytosol | - | - | 12088281, 10694406
4-hydroperoxy-H4-neuroprostane to 4-hydroxy-D4-neuroprostane conversion | 4-hydroperoxy-H4-neuroprostane + 2 H+ <-> 4-hydroxy-D4-neuroprostane + H2O | cytosol | - | - | 12088281, 10694406
4-hydroperoxy-H4-neuroprostane to 4-hydroxy-E4-neuroprostane conversion | 4-hydroperoxy-H4-neuroprostane + 2 H+ <-> 4-hydroxy-E4-neuroprostane + H2O | cytosol | - | - | 12088281, 10694406
DHA to 11-peroxy-docosahexaenoate conversion | 2 DHA + 3 O2 -> 11-peroxy-docosahexaenoate + 7-hydroperoxy-H4-neuroprostane + H+ | cytosol | - | - | 12088281, 10694406
7-hydroperoxy-H4-neuroprostane to 7-hydroxy-E4-neuroprostane conversion | 7-hydroperoxy-H4-neuroprostane + ascorbate <-> 7-hydroxy-E4-neuroprostane + dehydroascorbic acid + H2O | cytosol | - | - | 10694406, 12088281, 10694406, 12088281
7-hydroperoxy-H4-neuroprostane to 7-hydroxy-D4-neuroprostane conversion | 7-hydroperoxy-H4-neuroprostane + ascorbate <-> 7-hydroxy-D4-neuroprostane + dehydroascorbic acid + H2O | cytosol | - | - | 12088281, 10694406
10-hydroperoxy-H4-neuroprostane to 10-hydroxy-E4-neuroprostane conversion | 10-hydroperoxy-H4-neuroprostane + ascorbate <-> 10-hydroxy-E4-neuroprostane + dehydroascorbic acid + H2O | cytosol | - | - | 12088281, 10694406
10-hydroperoxy-H4-neuroprostane to 10-hydroxy-D4-neuroprostane conversion | 10-hydroperoxy-H4-neuroprostane + ascorbate <-> 10-hydroxy-D4-neuroprostane + dehydroascorbic acid + H2O | cytosol | - | - | 12088281, 10694406
11-hydroperoxy-H4-neuroprostane to 11-hydroxy-E4-neuroprostane conversion | 11-hydroperoxy-H4-neuroprostane + ascorbate <-> 11-hydroxy-E4-neuroprostane + dehydroascorbic acid + H2O | cytosol | - | - | 10694406, 12088281, 10694406, 12088281
11-hydroperoxy-H4-neuroprostane to 11-hydroxy-D4-neuroprostane conversion | 11-hydroperoxy-H4-neuroprostane + ascorbate <-> 11-hydroxy-D4-neuroprostane + dehydroascorbic acid + H2O | cytosol | - | - | 12088281, 10694406
13-hydroperoxy-H4-neuroprostane to 13-hydroxy-E4-neuroprostane conversion | 13-hydroperoxy-H4-neuroprostane + ascorbate <-> 13-hydroxy-E4-neuroprostane + dehydroascorbic acid + H2O | cytosol | - | - | 12088281, 10694406
14-hydroperoxy-H4-neuroprostane to 14-hydroxy-E4-neuroprostane conversion | 14-hydroperoxy-H4-neuroprostane + ascorbate <-> 14-hydroxy-E4-neuroprostane + dehydroascorbic acid + H2O | cytosol | - | - | 12088281, 10694406
14-hydroperoxy-H4-neuroprostane to 14-hydroxy-D4-neuroprostane conversion | 14-hydroperoxy-H4-neuroprostane + ascorbate <-> 14-hydroxy-D4-neuroprostane + dehydroascorbic acid + H2O | cytosol | - | - | 12088281, 10694406
20-hydroperoxy-H4-neuroprostane to 20-hydroxy-D4-neuroprostane conversion | 20-hydroperoxy-H4-neuroprostane + ascorbate <-> 20-hydroxy-D4-neuroprostane + dehydroascorbic acid + H2O | cytosol | - | - | 12088281, 10694406
20-hydroperoxy-H4-neuroprostane to 20-hydroxy-E4-neuroprostane conversion | 20-hydroperoxy-H4-neuroprostane + ascorbate <-> 20-hydroxy-E4-neuroprostane + dehydroascorbic acid + H2O | cytosol | - | - | 12088281, 10694406
[peptide]-glycine,ascorbate:oxygen oxidoreductase (2-hydroxylating) | dehydroascorbic acid + H2O + peptidylamidoglycolate <-> ascorbate + O2 + peptidylglycine | cytosol | 1.14.17.3 | PAM | -
10-peroxy-docosahexaenoate to 14-hydroperoxy-H4-neuroprostane conversion | 10-peroxy-docosahexaenoate + ascorbate + O2 -> 14-hydroperoxy-H4-neuroprostane + monodehydroascorbate | cytosol | - | - | 12088281, 10694406
DHA to 10-hydroperoxy-H4-neuroprostane conversion | 2 DHA + 3 O2 -> 10-hydroperoxy-H4-neuroprostane + 14-peroxy-docosahexaenoate + H+ | cytosol | - | - | 12088281, 10694406
DHA to 11-hydroperoxy-H4-neuroprostane conversion | 2 DHA + 3 O2 -> 11-hydroperoxy-H4-neuroprostane + 7-peroxy-docosahexaenoate + H+ | cytosol | - | - | 12088281, 10694406
DHA to 13-hydroperoxy-H4-neuroprostane conversion | 2 DHA + 3 O2 -> 13-hydroperoxy-H4-neuroprostane + 17-peroxy-docosahexaenoate + H+ | cytosol | - | - | 12088281, 10694406
13-hydroperoxy-H4-neuroprostane to 13-hydroxy-D4-neuroprostane conversion | 13-hydroperoxy-H4-neuroprostane + 2 H+ <-> 13-hydroxy-D4-neuroprostane + H2O | cytosol | - | - | 12088281, 10694406
DHA to 14-peroxy-docosahexaenoate conversion | 2 DHA + 3 O2 -> 14-peroxy-docosahexaenoate + 17-hydroperoxy-H4-neuroprostane + H+ | cytosol | - | - | 12088281, 10694406
17-hydroperoxy-H4-neuroprostane to 17-hydroxy-E4-neuroprostane conversion | 17-hydroperoxy-H4-neuroprostane + 2 H+ <-> 17-hydroxy-E4-neuroprostane + H2O | cytosol | - | - | 12088281, 10694406
17-hydroperoxy-H4-neuroprostane to 17-hydroxy-D4-neuroprostane conversion | 17-hydroperoxy-H4-neuroprostane + 2 H+ <-> 17-hydroxy-D4-neuroprostane + H2O | cytosol | - | - | 12088281, 10694406
DHA to 16-peroxy-docosahexaenoate conversion | 2 DHA + 3 O2 -> 16-peroxy-docosahexaenoate + 20-hydroperoxy-H4-neuroprostane + H+ | cytosol | - | - | 12088281, 10694406
cocaine benzoylhydrolase | cocaine + H2O -> benzoate + ecgonine-methyl ester + H+ | cytosol | 3.1.1.1, 3.1.1.84, 3.1.1.56 | CES5A or CES3 or CES2 or CES1 | -
cocaine benzoylhydrolase | cocaine + H2O -> benzoate + ecgonine-methyl ester + H+ | endoplasmic reticulum | 3.1.1.84 | CES2 | -
arylacetamide deacetylase (ecgonine-methyl ester) | ecgonine-methyl ester + H2O -> ecgonine + H+ + methanol | endoplasmic reticulum | 3.1.1.3 | AADAC | -
Dextrin 6-alpha-D-glucanohydrolase | dextrin + H2O -> dextrin(n-1) + glucose | cytosol | 3.2.1.3, 3.2.1.10 | SI or KANSL3 or MGAM | -
Isomaltose 6-alpha-D-glucanohydrolase | H2O + isomaltose -> 2 glucose | extracellular | 3.2.1.10 | SI | 17194452
fructosamine 3 kinase (1-deoxy-1-(N6-lysino)-D-fructose) | 1-deoxy-1-(N6-lysino)-D-fructose + ATP <-> ADP + fructoselysine-3-phosphate + H+ | cytosol | 2.7.1.- | FN3K | 11016445, 11016445
fructoseglycine-ketone-3-phosphate to fructoseglycine conversion | ADP + fructoseglycine-ketone-3-phosphate + H+ <-> ATP + fructoseglycine | cytosol | 2.7.1.- | FN3KRP or FN3K or FGGY | 11016445, 11016445
neurolysin (neurotensin) | H2O + neurotensin -> neurotensin 1-10 + neurotensin 11-13 | cytosol | 3.4.24.16 | NLN | 11284698, 9257187, 8869556
thimet oligopeptidase (dynorphin A-(1-8)) | dynorphin A-(1-8) + H2O -> dynorphin A-(1-5) + dynorphin A-(6-8) | cytosol | 3.4.24.15 | THOP1 | 11284698, 8373360
L-iditol:NAD+ 2-oxidoreductase | H+ + L-sorbose + NADH <-> L-iditol + NAD+ | cytosol | 1.1.1.14 | SORD | 6870831
2',3'-Cyclic UMP 3'-nucleotidohydrolase | 2,3-cyclic-UMP + H2O -> 3-UMP + H+ | cytosol | 3.1.4.37 | CNP | 12225906, 12225906, 12225906, 12225906
tripeptidyl peptidase (neuromedin B) | H2O + neuromedin B -> neuromedin B(1-3) + neuromedin B(4-10) | cytosol | 3.4.14.9 | TPP1 | 12038963
carboxypeptidase A (neuromedin N) | H2O + neuromedin N -> leucine + neuromedin N(1-4) | cytosol | 3.4.17.1, 3.4.17.15 | CPA1 or CPA2 or CPA5 or CPA3 or CPA6 | 1309362
catechol O-methyltransferase (hippurate) | hippurate + SAM -> H+ + O-methylhippurate + SAH | cytosol | 2.1.1.6 | COMT or LRRC51 | 4436409
tissue kallikrein (somatostatin) | 2 H2O + somatostatin -> alanine + glycine + somatostatin fragment 3-14 | cytosol | 3.4.21.35 | KLK1 or KLK2 | 9355730
thyrotropin releasing hormone degrading enzyme (TRH) | H2O + TRH -> 5-oxoproline + histidyl-prolinamide | cytosol | 3.4.19.6 | TRHDE | 10491199
angiotensin I converting enzyme (N-acetyl-seryl-aspartyl-lysyl-proline) | H2O + N-acetyl-seryl-aspartyl-lysyl-proline -> lysyl-proline + N-acetyl-seryl-aspartate | cytosol | 3.4.15.1 | ACE | 11244003
angiotensin I converting enzyme (beta-casomorphin) | beta-casomorphin + H2O -> beta-casomorphin (1-6) + isoleucine | cytosol | 3.4.15.- | ACE2 | 10969042, 11815627
angiotensin I converting enzyme (neocasomorphin) | H2O + neocasomorphin -> isoleucine + neocasomorphin (1-5) | cytosol | 3.4.15.- | ACE2 | 10969042, 11815627
angiotensin I converting enzyme (apelin-13) | apelin-13 + H2O -> apelin-(1-12) + phenylalanine | cytosol | 3.4.15.- | ACE2 | 11815627, 10969042, 11384769
chymase (kinetensin) | 2 H2O + kinetensin -> kinetensin 1-7 + leucine + phenylalanine | cytosol | 3.4.21.39 | CMA1 | 1800960
carboxypeptidase A (kinetensin) | H2O + kinetensin -> kinetensin 1-8 + leucine | cytosol | 3.4.17.1, 3.4.17.15 | CPA1 or CPA2 or CPA5 or CPA3 or CPA6 | 1800960
tryptase (kinetensin) | 2 H2O + kinetensin -> kinetensin 1-3 + kinetensin 4-8 + leucine | extracellular | 3.4.21.59 | TPSD1 or TPSAB1 or TPSB2 | 1800960
P1,P4-bis(5'-guanosyl)-tetraphosphate guanylylhydrolase | H2O + P1,P4-bis(5-guanosyl)-tetraphosphate -> GMP + GTP + 2 H+ | cytosol | 3.6.1.17 | NUDT2 | -
[1,4-(N-Acetyl-beta-D-glucosaminyl)]n glycanohydrolase | chitin + H2O -> chitin(n-1) + N-acetylglucosamine | cytosol | 3.2.1.14 | MANSC1 or CHIT1 or CHIA | -
N-acetylglucosamine-1-phosphodiester alpha-N-acetylglucosaminidase | glycoprotein-N-acetyl-D-glucosaminyl-phospho-D-mannose + H2O <-> glycoprotein-phospho-D-mannose + N-acetylglucosamine | cytosol | 3.1.4.45 | NAGPA | -
NAD+:poly(adenosine diphosphate D-ribose)ADP-D-ribosyltransferase | (ADP-D-ribosyl)n+1-acceptor + NAD+ <-> (ADP-D-ribosyl)n-acceptor + H+ + nicotinamide | cytosol | 2.4.2.30 | (TNKS2 and TNKS) or PARP3 or PARP12 or PARP4 or ZC3HAV1 or PARP11 or PARP2 or PARP6 or PARP9 or PARP16 or PARP1 or PARP8 or TIPARP or PARP14 or PARP15 or PARP10 | -
Ubiquitin-C-terminal-thiolester hydrolase | H2O + ubiquitin C terminal thiolester -> H+ + thiol + ubiquitin | cytosol | 3.4.19.12 | USP2 or USP28 or USP36 or USP13 or OTUD5 or USP33 or CYLD or USP40 or USP48 or USP14 or USP11 or USP10 or USP31 or USP42 or USP46 or USP5 or USP4 or USP9Y or USP34 or USP35 or USP45 or STAMBP or USP22 or USP9X or USP6 or USP29 or USP26 or USP30 or USP15 or USP37 or USP44 or USP20 or STAMBPL1 or USP8 or USP3 or USP21 or USP12 or USP43 or USP25 or USP16 or USP41P or USP24 or USP1 or USP49 or USP38 or USP47 or USP32 or USP19 or USP18 or USP7 or USP17L2 or USP17L5 or USP17L30 or USP17L26 or USP17L25 or USP17L28 or USP17L29 or USP17L24 or USP17L27 or USP51 or USP17L22 or USP27X | -
E2 ubiquitin-conjugating enzyme ([protein]-L-lysine) | [protein]-L-lysine + ATP + ubiquitin -> [protein]-N-ubiquityllysine + AMP + PPi | cytosol | 2.3.2.23, 2.3.2.27, 6.2.1.45 | (RNF40 and RNF20) or (UBA2 and SAE1) or (RNF2 and RING1) or HECW1 or MYCBP2 or MYLIP or UBE3C or RNF216 or UBR7 or RNF14 or UBR2 or UBA6 or RNF19A or NEDD4L or NEDD4 or RNF126 or RAD18 or HLTF or UBE2D1 or CHFR or MKRN2 or UBE2T or UBE2A or UBE2K or ITCH or UBE2D4 or CNOT4 or RNF13 or HACE1 or HUWE1 or BRAP or MUL1 or RNF31 or HECTD1 or MARCHF2 or CDC34 or CCNB1IP1 or RNF125 or MIB1 or MID1 or MGRN1 or STUB1 or UBE2I or HERC1 or UBE2W or UBR5 or CBLL1 or UBE2R2 or NEURL1 or UBE2S or RNF167 or SMURF2 or UBE2D3 or UBE4A or CBL or RNF8 or RNF130 or UBE3A or CBLB or FANCL or BIRC6 or RNF19B or RNF146 or UBE2B or TRIM32 or RBBP6 or WWP1 or HECTD3 or UBR4 or HERC2 or UBE2M or UBE4B or UBA1 or UBE2D2 or TRAF7 or TRIM5 or UBE2G1 or RNF128 or MKRN1 or RNF138 or MDM2 or MARCHF7 or RNF144B or BARD1 or HECW2 or HERC3 or RNF185 or MARCHF9 or UBE2Q2 or CBLC or COP1 or UBR3 or MARCHF4 or UBA3 or MARCHF1 or MARCHF6 or RNF217 or SHPRH or UHRF2 or LRSAM1 or HERC4 or UBE3B or RNF144A or TRIP12 or TRIM11 or SH3RF1 or SH3RF2 or UBE2L6 or TRIM63 or UBE2Z or UBR1 or AMFR or UBE2J2 or UBE2Q1 or SYVN1 or ZSWIM2 or RNF149 or RNF25 or RCHY1 or RNF123 or RNF180 or HECTD2 or MARCHF8 or RAG1 or RNF187 or RFWD3 or UBE2E3 or UBE2E1 or RNF139 or SH3RF3 or MARCHF10 or MARCHF3 or UBE2C or CBLL2 or UBE2O or RNF152 or UBE2U or UBE2N or MKRN3 or ZNRF2 or RNF182 or PJA1 or SIAH2 or RNF41 or UBA7 or UBE2E2 or TTC3 or MARCHF11 or UBE2F or UBE2G2 or PRKN or UBE2L3 or ZNRF1 or UBE2H or NHLRC1 or RNF133 or SIAH1 or TRIM33 or MIB2 or TOPORS or MARCHF5 or WWP2 or SMURF1 or UBE2J1 or DZIP3 or PJA2 or RNF5 or NEURL1B or UBE2QL1 or RNF103 or RNF115 or UHRF1 | -
Peptidylproline cis-trans-isomerase | peptidylproline-(omega=0) <-> peptidylproline-(omega=180) | cytosol | 5.2.1.8 | (PPIE and PPWD1 and PPIL1 and PPIL3) or FKBP4 or FKBP6 or FKBP7 or FKBP1A or FKBP5 or PPIL2 or FKBP3 or PIN4 or FKBP8 or FKBP14 or PPIF or NKTR or FKBP1B or FKBP9 or PIN1 or PPIL4 or FKBP11 or PPIG or FKBP10 or CWC27 or PPIB or PPIC or PPID or PPIH or FKBP2 or PPIA or PPIAL4G or PPIAL4A or PPIAL4C or PPIAL4E | -
Acetyl-CoA:histone acetyltransferase | CoA + H+ + histone-N6-acetyl-L-lysine <-> acetyl-CoA + histone-L-lysine | cytosol | 2.3.1.48 | (CREBBP and NCOA3) or KAT6A or NCOA1 or EP300 or KAT8 or KAT2A or KAT2B or GTF3C4 or HAT1 or CDY2B or CLOCK or KAT7 or KAT6B or CDY1 or CDY1B or KAT5 or CDY2A | -
Acetyl-CoA:arylamine N-acetyltransferase | acetanilide + CoA <-> acetyl-CoA + aniline | cytosol | 2.3.1.5 | NAT2 or NAT1 | -
Protein-glutamine:amine gamma-glutamyltransferase | [protein]-L-glutamine + alkylamine -> [protein]-N5-alkylglutamine + NH4+ | cytosol | 2.3.2.13 | TGM1 or TGM5 or F13A1 or TGM3 or F13B or TGM7 or TGM4 or TGM6 or TGM2 | -
P1,P3-bis(5'-adenosyl)-triphosphate adenylohydrolase | apppA + H2O -> ADP + AMP + 2 H+ | cytosol | 3.6.1.29 | FHIT | -
S-palmitoylprotein hydrolase | H2O + S-palmitoylprotein -> [protein]-L-cysteine + H+ + palmitate | cytosol | 3.1.2.22 | PPT1 or EGFL8 | -
DNA-6-O-methylguanine:protein-L-cysteine S-methyltransferase | [protein]-L-cysteine + DNA containing 6-O-methylguanine -> [protein]-S-methyl-L-cysteine + DNA containing guanine | cytosol | 2.1.1.63 | MGMT | 34982531
S-Adenosyl-L-methionine:protein-L-isoaspartate O-methyltransferase | [protein]-L-isoaspartate-methyl ester + H+ + SAH <-> [protein]-L-isoaspartate + SAM | cytosol | 2.1.1.77 | PCMT1 | -
NADPH:ferricytochrome oxidoreductase | 2 ferrocytochrome C + H+ + NADP+ <-> 2 ferricytochrome C + NADPH | cytosol | 1.6.2.4 | POR | -
prolyl endopeptidase (oxytocin) | H2O + oxytocin -> glycinamide + H+ + oxytocin 1-8 | cytosol | 3.4.21.26 | PREP | -
ATP:rhodopsin phosphotransferase | ATP + rhodopsin -> ADP + phosphorhodopsin | cytosol | 2.7.11.14 | GRK7 or GRK1 | -
S-Adenosyl-L-methionine:thiopurine S-methyltransferase | 6-methylmercaptopurine + H+ + SAH <-> SAM + thiopurine | cytosol | 2.1.1.67 | TPMT | -
alpha-tubulin:L-tyrosine ligase (ADP-forming) | ADP + alpha tubulin + H+ + Pi <-> ATP + detyrosinated alpha-tubulin + tyrosine | cytosol | 6.3.2.25 | TTL or BRPF1 | -
Polynucleotide 3'-phosphohydrolase | 3-phosphopolynucleotide + H2O -> Pi + polynucleotide | cytosol | 3.1.3.32 | PNKP | -
5'-Phosphopolynucleotide 5'-phosphohydrolase | 5-phosphopolynucleotide + H2O -> Pi + polynucleotide | cytosol | 3.1.3.33 | RNGTT | -
GTP:mRNA guanylyltransferase | (5)ppPur-mRNA + GTP -> G(5)pppR-RNA + PPi | cytosol | 2.7.7.50 | RNGTT | -
S-adenosyl-L-methionine:mRNA (guanine-N7-)-methyltransferase | G(5)pppR-RNA + SAM <-> m7G(5')pppR-RNA + SAH | cytosol | 2.1.1.56 | RNMT | -
cap methyltransferase (m7G(5')pppRm-RNA (mRNA...) | H+ + m7G(5')pppRm-RNA (mRNA containing a 2'-O-methylpurine cap) + SAH <-> m7G(5')pppR-RNA + SAM | cytosol | 2.1.1.57 | CMTR1 | -
S-Adenosyl-L-methionine:mRNA (2'-O-methyladenosine-N6-)-methyltransferase | H+ + m7G(5')pppm6Am (mRNA containing an N6,2'-O-dimethyladenosine cap) + SAH <-> m7G(5')pppAm + SAM | cytosol | 2.1.1.62 | METTL3 | -
Tetradecanoyl-CoA:glycylpeptide N-tetradecanoyltransferase | CoA + N-tetradecanoylglycylpeptide <-> glycylpeptide + myristoyl-CoA | cytosol | 2.3.1.97 | NMT1 or NMT2 | -
Nomega,Nomega'-dimethyl-L-arginine dimethylamidohydrolase | H2O + NG,NG-dimethyl-L-arginine -> citrulline + dimethylamine | cytosol | 3.5.3.18 | DDAH1 | -
N,N,N-trimethylamine,NADPH:oxygen oxidoreductase (N-oxide-forming) | NADPH + O2 + trimethylamine -> H2O + NADP+ + trimethylamine-N-oxide | cytosol | 1.14.13.8 | FMO3 or FMO1 or FMO4 or FMO2 or FMO5 | -
N-Acyl-O-acetylneuraminate O-acetylesterase | H2O + N-acetyl-O-acetylneuraminate -> acetate + N-acetylneuraminate | cytosol | 3.1.1.53 | SIAE | -
tRNA-guanosine34:queuine tRNA-D-ribosyltransferase | guanine + tRNA-queuine <-> queuine + tRNA-guanine | cytosol | 2.4.2.29 | QTRT2 or QTRT1 | -
S-Adenosyl-L-methionine:tRNA guanine N2-methyltransferase | H+ + SAH + tRNA containing N2-methylguanine <-> SAM + tRNA-guanine | cytosol | 2.1.1.214, 2.1.1.215, 2.1.1.216 | TRMT11 or TRMT1 | -
S-Adenosyl-L-methionine:tRNA guanine N7-methyltransferase | SAH + tRNA containing N7-methylguanine <-> SAM + tRNA-guanine | cytosol | 2.1.1.33 | METTL1 | -
S-adenosyl-L-methionine:tRNA 5-methylaminomethyl-2-thiouridine methyltransferase | H+ + SAH + tRNA containing 5-methylaminomethyl-2-thiouridylate <-> SAM + tRNA containing 5-aminomethyl-2-thiouridine | cytosol | 2.8.1.- | TRMU | -
Aminoacyl-tRNA aminoacylhydrolase | H2O + N-substituted aminoacyl tRNA -> N-substituted amino acid + tRNA | cytosol | 3.1.1.29 | PTRH2 or MRPL58 or PTRH1 | -
delta2-isopentenyl-diphosphate:tRNA isopentenyltransferase | dimethylallyl-PP + tRNA -> PPi + tRNA containing 6-isopentenyladenosine | cytosol | 2.5.1.75 | TRIT1 | -
tRNA-uridine uracilmutase | tRNA-pseudouridine <-> tRNA-uridine | cytosol | 5.4.99.12 | PUS1 | -
arsenite methyltransferase (arsenite) | arsenite + SAM <-> H+ + methylarsonate + SAH | cytosol | 2.1.1.137 | AS3MT | -
ATP:beta-adrenergic-receptor phosphotransferase | [beta-adrenergic-receptor] + ATP + H+ -> ADP + phospho-[beta adrenergic receptor] | cytosol | 2.7.11.15 | GRK3 or GRK2 | -
N-Acetylmuramoyl-Ala amidohydrolase | H2O + N-acetylmuramoyl-ala -> alanine + N-acetylmuramate | cytosol | 3.5.1.28 | PGLYRP1 or PGLYRP3 or PGLYRP2 or PGLYRP4 | -
N4-(beta-N-Acetyl-D-glucosaminyl)-L-asparagine amidohydrolase | H2O + N4-(acetyl-beta-D-glucosaminyl)asparagine -> aspartate + H+ + N-acetyl-beta-D-glucosaminylamine | cytosol | 3.5.1.26 | AGA | -
N-linked-glycopeptide-(N-acetyl-beta-D-glucosaminyl)-L-asparagine amidohydrolase | 4-N-(n-acetyl-D-glucosaminyl)-protein + H2O -> N-acetyl-beta-D-glucosaminylamine + peptide-L-aspartate | cytosol | 3.5.1.52 | NGLY1 | -
Peptide-L-aspartate,2-oxoglutarate:oxygen oxidoreductase (3-hydroxylating) | AKG + O2 + peptide-L-aspartate -> CO2 + peptide-3-hydroxy-L-aspartate + succinate | cytosol | 1.14.11.16 | HIF1AN or ASPH | -
Indole-3-acetamide amidohydrolase | (indol-3-yl)acetamide + H2O -> H+ + indoleacetate + NH3 | cytosol | 3.5.1.4 | FAAH2 | -
ATP:[3-methyl-2-oxobutanoate dehydrogenase (lipoamide)] phosphotransferase | 3-methyl-2-oxobutanoate-dehydrogenase-phosphate + ADP <-> 3-methyl-2-oxobutanoate-dehydrogenase + ATP + H+ | cytosol | 2.7.11.4 | BCKDK | -
sn-Glycero-3-phospho-1-inositol inositolphosphohydrolase | H2O + sn-glycero-3-phospho-1-inositol -> glycerol + H+ + inositol-1-phosphate | cytosol | 3.1.4.43 | GDPD2 or ANXA3 | -
1-(sn-glycero-3-phospho)-1D-myo-inositol glycerophosphohydrolase | H2O + sn-glycero-3-phospho-1-inositol -> H+ + inositol + sn-glycerol-3-phosphate | cytosol | 3.1.4.44 | GDE1 | -
NADH:(quinone-acceptor) oxidoreductase | H+ + NADH + vitamin K <-> NAD+ + reduced vitamin K | cytosol | 1.6.5.2, 1.10.5.1 | NQO2 or NQO1 | -
L-arginyl-tRNA(Arg):protein arginyltransferase | H+ + L-arginyl-protein + tRNA(arg) <-> [protein] + L-arginyl-tRNA(arg) | cytosol | 2.3.2.8 | ATE1 | -
L-Glutaminyl-peptide gamma-gluramyltransferase (cyclizing) | L-glutaminyl-peptide -> 5-oxoprolyl-peptide + NH3 | cytosol | 2.3.2.5 | QPCT | -
methionine sulfoxide reductase A (oxidized thioredoxin) | H2O + oxidized thioredoxin + peptide-L-methionine <-> peptide-L-methionine-(S)-S-oxide + thioredoxin | cytosol | 1.8.4.11 | MSRA | -
protein-L-lysine:oxygen 6-oxidoreductase (deaminating) | H2O + O2 + peptidyl-L-lysyl-peptide -> H2O2 + NH4+ + peptidyl-allysyl-peptide | cytosol | 1.4.3.13 | LOX or LOXL2 | -
RNA-3'-phosphate:RNA ligase (cyclizing, AMP-forming) | ATP + RNA-3-terminal-phosphate -> AMP + PPi + RNA-terminal-2,3-cyclic-phosphate | cytosol | 6.5.1.4 | RTCA | -
N-acetylglucosamine-1-phosphate transferase subunits alpha and beta | lysosomal-enzyme-D-mannose + UDP-N-acetylglucosamine <-> lysosomal-enzyme-N-acetyl-D-glucosaminyl-phospho-D-mannose + UMP | cytosol | 2.7.8.17 | GNPTAB | -
diphthamide biosynthesis (peptide-2-[3-carboxy-3...) | H+ + peptide-2-[3-carboxy-3-(methylammonio)propyl]-L-histidine + SAH <-> peptide-2-(3-carboxy-3-aminopropyl)-L-histidine + SAM | cytosol | 2.1.1.98 | DPH5 | -
5-methyltetrahydrofolate-homocysteine methyltransferase reductase | 2 [methionine synthase]-cob(II)alamin + NADPH + 2 SAM <-> 2 [methionine synthase]-methylcob(I)alamin + H+ + NADP+ + 2 SAH | cytosol | 1.16.1.8 | MTRR | -
Formyl-L-methionyl peptide amidohydrolase | formyl-L-methionyl-peptide + H2O -> formate + H+ + methionyl-peptide | cytosol | 3.5.1.88 | PDF | -
diphospho-myo-inositol-polyphosphate diphosphohydrolase | diphospho-myo-inositol-polyphosphate + H2O -> H+ + myo-inositol-polyphosphate + Pi | cytosol | 3.6.1.52 | NUDT10 or NUDT4 or NUDT11 or NUDT3 | -
acyloxyacyl hydrolase | 3-(acyloxy)acyl group of bacterial toxin + 2 H2O -> 3-hydroxyacyl group of bacterial toxin + 2 H+ + 2 fatty acid pool | cytosol | 3.1.1.77 | AOAH | -
beta-D-Glucosyl-2-coumarinate glucohydrolase | cis-beta-D-glucosyl-2-hydroxycinnamate + H2O -> cis-2-hydroxycinnamate + glucose + H+ | cytosol | 3.2.1.21 | GBA3 | -
beta-galactosidase (lactose-6-phosphate) | H2O + lactose-6-phosphate -> lactose + Pi | extracellular | 3.2.1.23 | LCT and GLB1L and GLB1 and TMPPE | 3109378
N-acetyl-L-glutamate-5-semialdehyde:NADP+ 5-oxidoreductase (phosphrylating) | H+ + N-acetyl-L-glutamate-5-phosphate + NADPH -> N-acetyl-L-glutamate 5-semialdehyde + NADP+ + Pi | mitochondria | 1.2.1.41 | ALDH18A1 | -
2-phosphoglycolate phosphohydrolase | 2-phosphoglycolate + H2O -> glycolate + Pi | cytosol | 3.1.3.18 | PGP | -
CTP:choline-phosphate cytidylyltransferase | CTP + H+ + N-trimethyl-2-aminoethylphosphonate -> CMP-N-trimethyl-2-aminoethylphosphonate + PPi | cytosol | 2.7.7.15 | PCYT1B or PCYT1A | -
CTP:ethanolamine-phosphate cytidylyltransferase | 2-aminoethylphosphonate + CTP + H+ -> CMP-2-aminoethylphosphonate + PPi | cytosol | 2.7.7.14 | PCYT2 | -
retinyl-palmitate palmitohydrolase | H2O + retinyl palmitate -> H+ + palmitate + retinol | extracellular | - | CLPS | 10769148, 8017323
primary-amine oxidase (N-methylputrescine) | N-methylputrescine + O2 -> 1-methylpyrrolinium + H+ + H2O2 + NH3 | cytosol | 1.4.3.21, 1.4.3.22 | AOC1 or AOC3 or AOC2 | -
Aldehyde:NAD+ oxidoreductase | H2O + NAD+ + perillyl aldehyde -> 2 H+ + NADH + perillic acid | cytosol | 1.2.1.3 | ALDH3A2 or ALDH2 or ALDH1B1 or ALDH9A1 or ALDH7A1 | -
Aldehyde:NAD+ oxidoreductase | H2O + NAD+ + perillyl aldehyde -> 2 H+ + NADH + perillic acid | mitochondria | 1.2.1.4, 1.2.1.5 | ALDH2 or ALDH1B1 or ALDH7A1 | -
trans-2-Methyl-5-isopropylhexa-2,5-dienoyl-CoA hydro-lyase | H2O + trans-2-methyl-5-isopropylhexa-2,5-dienoyl-CoA -> 3-hydroxy-2,6-dimethyl-5-methylene-heptanoyl-CoA | mitochondria | 4.2.1.18 | AUH | -
trans-2-Methyl-5-isopropylhexa-2,5-dienoyl-CoA hydro-lyase | H2O + trans-2-methyl-5-isopropylhexa-2,5-dienoyl-CoA -> 3-hydroxy-2,6-dimethyl-5-methylene-heptanoyl-CoA | peroxisome | 5.3.3.-, 5.3.3.8 | ECH1 or EHHADH | -
3-hydroxy-2,6-dimethyl-5-methylene-heptanoyl-CoA hydro-lyase | cis-2-methyl-5-isopropylhexa-2,5-dienoyl-CoA + H2O -> 3-hydroxy-2,6-dimethyl-5-methylene-heptanoyl-CoA | mitochondria | 4.2.1.18 | AUH | -
3-hydroxy-2,6-dimethyl-5-methylene-heptanoyl-CoA hydro-lyase | cis-2-methyl-5-isopropylhexa-2,5-dienoyl-CoA + H2O -> 3-hydroxy-2,6-dimethyl-5-methylene-heptanoyl-CoA | peroxisome | 4.2.1.17 | ECH1 or EHHADH | -
P1,P4-bis(5'-adenosyl)-tetraphosphate adenylohydrolase | H2O + P1,P4-bis(5-adenosyl)-tetraphosphate -> AMP + ATP + 2 H+ | cytosol | 3.6.1.17 | NUDT2 | -
(5-glutamyl)-peptide:amino-acid 5-glutamyltransferase | gamma-glutamyl-beta-cyanoalanine + H2O -> glutamate + H+ + L-3-cyanoalanine | extracellular | 2.3.2.2 | GGT5 or GGT1 or GGTLC2 or GGT7 or GGT6 or GGTLC3 | 1968061
gamma-glutamyl-beta-aminopropiononitrile amidohydrolase | glutamate + 2 H+ + L-3-cyanoalanine -> CO2 + gamma-glutamyl-3-aminopropiononitrile + H2O | extracellular | 2.3.2.2 | GGT5 or GGT1 or GGTLC2 or GGT7 or GGT6 or GGTLC3 | 1968061
glucuronosyltransferase (4-hydroxy-all-trans-retinyl-acetate) | 4-hydroxy-all-trans-retinyl-acetate + UDP-glucuronate -> H+ + rac-4-hydroxy-4-O-(beta-D-glucuronide)-all-trans-retinyl-acetate + UDP | cytosol | 2.4.1.17 | UGT2B10 or UGT2A3 or UGT2B28 or UGT3A1 or UGT2B4 or UGT1A6 or UGT3A2 or UGT2B7 or UGT2A1 or UGT2B15 or UGT2B17 or UGT2B11 or UGT1A5 or UGT1A9 or UGT1A1 or UGT1A8 or UGT1A10 or UGT1A3 or UGT1A7 or UGT1A4 | 10702251
glucuronosyltransferase (4-hydroxy-all-trans-retinyl-acetate) | 4-hydroxy-all-trans-retinyl-acetate + UDP-glucuronate -> H+ + rac-4-hydroxy-4-O-(beta-D-glucuronide)-all-trans-retinyl-acetate + UDP | endoplasmic reticulum | 2.4.1.17 | UGT2B10 or UGT2A3 or UGT2B28 or UGT3A1 or UGT2B4 or UGT1A6 or UGT3A2 or UGT2B7 or UGT2A1 or UGT2B15 or UGT2B17 or UGT2B11 or UGT1A5 or UGT1A9 or UGT1A1 or UGT1A8 or UGT1A10 or UGT1A3 or UGT1A7 or UGT1A4 | 10702251
5-methyltetrahydrofolate-homocysteine methyltransferase | 5-methyltetrahydropteroyltri-L-glutamate + selenohomocysteine -> selenomethionine + tetrahydropteroyltri-L-glutamate | cytosol | 2.1.1.13 | MTR | -
Formation of Alanylalanine | ATP + 2 D-alanine -> ADP + H+ + Pi + D-alanyl-D-alanine | cytosol | 6.3.2.4 | - | -
GTP:5-hydroxy-L-lysine O-phosphotransferase | GTP + L-hydroxylysine <-> GDP + 5-Phosphonooxy-L-lysine | cytosol | 2.7.1.81 | HYKK | -
(5R)-5-phosphooxy-L-lysine phosphate-lyase (deaminating | H2O + 5-Phosphonooxy-L-lysine -> 2-aminoadipate 6-semialdehyde + H+ + NH3 + Pi | cytosol | 4.2.3.134 | PHYKPL | -
glutathione:insulin oxidoreductase | 2 GSH + insulin-(SS) -> GSSG + Insulin-(SH)2 | cytosol | 5.3.4.1 | PDIA5 or PDIA6 or PDIA4 or TMX3 or PDIA3 or P4HB | -
MAR20009 | H+ + NADH + 1,4-benzoquinone -> NAD+ + hydroquinone | nucleus | 1.1.1.328, 1.11.1.1, 1.6.5.2 | ADH4 | -
MAR20010 | H+ + NADH + 1,4-benzoquinone -> NAD+ + hydroquinone | cytosol | 1.1.1.328, 1.11.1.1, 1.6.5.2 | ADH4 | -
MAR20013 | AKG + (S)-3-hydroxybutanoate -> acetoacetate + (R)-2-hydroxyglutarate | mitochondria | 1.1.99.24 | ADHFE1 | -
MAR20044 | hydroxymethylglutathione + NADP+ -> formylglutathione + H+ + NADPH | cytosol | 1.1.1.284 | ADH5 | -
MAR20099 | H2O + 2-O-acetyl-ADP-D-ribose -> acetate + ADP-ribose + H+ | nucleus | 3.1.1.106 | MACROD2 or MACROD1 or OARD1 | -
MAR20100 | H2O + alpha-NAD(+) -> ADP-ribose + H+ + nicotinamide | nucleus | 3.1.1.106 | MACROD2 or MACROD1 or OARD1 | -
MAR20101 | H2O + 3-O-acetyl-ADP-D-ribose -> acetate + ADP-ribose + H+ | nucleus | 3.1.1.106 | MACROD1 | -
MAR20102 | 2-Trans,6-Trans,10-Trans-Geranylgeranyl Diphosphate + menadiol -> PPi + menaquinol-4 | cytosol | - | UBIAD1 | -
MAR20103 | 2-Trans,6-Trans,10-Trans-Geranylgeranyl Diphosphate + menadiol -> PPi + menaquinol-4 | endoplasmic reticulum | - | UBIAD1 | -
MAR20104 | 2-Trans,6-Trans,10-Trans-Geranylgeranyl Diphosphate + menadiol -> PPi + menaquinol-4 | Golgi apparatus | - | UBIAD1 | -
MAR20105 | 2-Trans,6-Trans,10-Trans-Geranylgeranyl Diphosphate + menadiol -> PPi + menaquinol-4 | nucleus | - | UBIAD1 | -
ATP:phosphorylase-b phosphotransferase | 2 [phosphorylase B] + 4 ATP -> [phosphorylase A] + 4 ADP | cytosol | 2.7.11.19 | (PHKA1 and PHKB and PHKG1) or PHKA2 or CALM2 or PHKG2 or CALM3 or CALM1 | -
[Phosphorylase a] phosphohydrolase | [phosphorylase A] + 4 H2O -> 2 [phosphorylase B] + 4 H+ + 4 Pi | cytosol | 3.1.3.17 | - | -
ATP:myosin-light-chain O-phosphotransferase | MAM00190c + ATP -> [myosin light chain]-phosphate + ADP | cytosol | 2.7.11.18 | MYLK or MYLK2 or MYLK3 or MYLK4 | -
[Myosin-light-chain]-phosphate phosphohydrolase | [myosin light chain]-phosphate + H2O -> MAM00190c + H+ + Pi | cytosol | 3.1.3.53 | - | -
[Pyruvate dehydrogenase (lipoamide)]-phosphate phosphohydrolase | [pyruvate dehydrogenase (acetyl transferring)]-phosphate + H2O -> [pyruvate dehydrogenase (acetyl transferring)] + Pi | cytosol | 3.1.3.43 | PDP1 or PDP2 | -
ATP:[pyruvate dehydrogenase (lipoamide)] phosphotransferase | [pyruvate dehydrogenase (acetyl transferring)] + ATP -> [pyruvate dehydrogenase (acetyl transferring)]-phosphate + ADP + H+ | cytosol | 2.7.11.2 | PDK4 or PDK2 or PDK3 or PDK1 | -
Vitamin K:oxidized-dithiothreitol oxidoreductase | H2O + oxidized dithiothreitol + vitamin K -> dithiothreitol + vitamin K epoxide | cytosol | 1.17.4.4 | VKORC1 | -
selenocysteine lyase (dithiothreitol) | dithiothreitol + selenocysteine -> alanine + H+ + oxidized dithiothreitol + selenide | cytosol | 4.4.1.16 | SCLY | -